bin5.mdl (vicru93/Community-scale-metabolic-modelling-in-AD): Glycerolipid metabolism
Organism: an organism or community that the file does not name
3 reactions and 4 genes.
The model file names no subsystems; reactions are grouped by the subsystem or pathway that their identifiers have in BiGG, VMH, KEGG or MetaCyc, so a group may be only a fragment of its pathway.

1. ATP:glycerol 3-phosphotransferase, EC 2.7.1.30
   ATP + Glycerol => ADP + H+ + Glycerol-3-phosphate  (cytosol)
   Genes: bin5_SPAdes_re-assembly_contigs.fa_assembly.RAST.CDS.709 and bin5_SPAdes_re-assembly_contigs.fa_assembly.RAST.CDS.709_mRNA
   Rhea 21647; KEGG R00847; MetaNetX MNXR100348

2. Glycerol:NAD+ oxidoreductase, EC 1.1.1.-, 1.1.1.72, 1.1.1.1, 1.1.1.21
   NAD + Glycerol <=> NADH + H+ + D-Glyceraldehyde  (cytosol)
   Genes: bin5_SPAdes_re-assembly_contigs.fa_assembly.RAST.CDS.420 and bin5_SPAdes_re-assembly_contigs.fa_assembly.RAST.CDS.420_mRNA
   Rhea 30030; KEGG R01036; MetaNetX MNXR95709

3. D-Glyceraldehyde:NAD+ oxidoreductase, EC 1.2.1.3
   H2O + NAD + D-Glyceraldehyde => NADH + 2 H+ + Glycerate  (cytosol)
   Rhea 36048, 30784; KEGG R01752; MetaNetX MNXR100310, MNXR141907

Genes: bin5_SPAdes_re-assembly_contigs.fa_assembly.RAST.CDS.709, bin5_SPAdes_re-assembly_contigs.fa_assembly.RAST.CDS.709_mRNA, bin5_SPAdes_re-assembly_contigs.fa_assembly.RAST.CDS.420, bin5_SPAdes_re-assembly_contigs.fa_assembly.RAST.CDS.420_mRNA